Pathway: Phosphotransferase system (PTS) - Rhodopseudomonas palustris DX-1
KEGG pathway rpx02060
Organism: Rhodopseudomonas palustris DX-1 (Prokaryotes > Bacteria > Alphaproteobacteria > Rhodopseudomonas)
Genes are placed on KEGG's reference pathway by orthology. The organism may not use every step.
Only part of this genome's gene assignments is listed here.
Class: Environmental Information Processing > Membrane transport

The phosphoenolpyruvate (PEP)-dependent phosphotransferase system (PTS) is a major mechanism used by bacteria for uptake of carbohydrates, particularly hexoses, hexitols, and disaccharides, where the source of energy is from PEP. The PTS consists of two general components, enzyme I (EI) and histidine phosphocarrier protein (HPr), and of membrane-bound sugar specific permeases (enzymes II). Each enzyme II (EII) complex consists of one or two hydrophobic integral membrane domains (domains C and D) and two hydrophilic domains (domains A and B). EII complexes may exist as distinct proteins or as a single multidomain protein. The PTS catalyzes the uptake of carbohydrates and their conversion into their respective phosphoesters during transport. There are four successive phosphoryl transfers in the PTS. Initial autophosphorylation of EI, using PEP as a substrate, is followed by transfer of the phosphoryl group from EI to HPr. EIIA catalyzes the self-phosphoryl transfer from HPr after which the phosphoryl group is transferred to histidine or cysteine residues of EIIB. The sugar is transported through the membrane-bound EIIC and is phosphorylated by the appropriate sugar-specific EIIB.

## Interactions and regulation (reference wiring, genes placed by orthology)
  D-Mannose is linked to Rpdx1_0271 [manXa] (relation type not given).
  Rpdx1_0271 [manXa] is linked to D-Mannose 6-phosphate (relation type not given).

## Genes
  Rpdx1_0271: PTS system fructose subfamily IIA component [K02793; EC 2.7.1.191]
  Rpdx1_0686: PTSINtr with GAF domain, PtsP [K08484; EC 2.7.3.9]
